One carbon pool by folate in Bradyrhizobium sp. (strain ORS278)
Subsystem of Path2Models BMID000000141007, a genome-scale metabolic model of Bradyrhizobium sp. (strain ORS278). It holds 25 reactions and 16 genes.
The model assigns no subsystems; reactions are grouped by the KEGG pathway of their KEGG reaction, so a group may be only a fragment of its pathway. Arrows are two-way because the pipeline did not curate directions.

1. 5,10-Methylenetetrahydrofolate:dUMP C-methyltransferase (MNXR5095_i), EC 2.1.1.45
   (6R)-5,10-methylenetetrahydrofolate + dUMP <-> dTMP + dihydrofolate(2-)  (intracellular)
   Genes: BRADO5578

2. 5,6,7,8-tetrahydrofolate:NAD+ oxidoreductase (MNXR14705_i), EC 1.5.1.3
   H(+) + NADH(2-) + dihydrofolate(2-) <-> (6S)-5,6,7,8-tetrahydrofolate + NAD(+)  (intracellular)
   Genes: BRADO5576

3. dihydrofolate:NAD+ oxidoreductase (MNXR14999_i), EC 1.5.1.3
   H(+) + NADH(2-) + folate <-> dihydrofolate(2-) + NAD(+)  (intracellular)
   Genes: BRADO5576

4. 5,6,7,8-tetrahydrofolate:NADP+ oxidoreductase (MNXR1561_i), EC 1.5.1.3
   H(+) + dihydrofolate(2-) + NADPH <-> NADP(+) + (6S)-5,6,7,8-tetrahydrofolate  (intracellular)
   Genes: BRADO5576

5. dihydrofolate:NADP+ oxidoreductase (MNXR2269_i), EC 1.5.1.3
   H(+) + NADPH + folate <-> dihydrofolate(2-) + NADP(+)  (intracellular)
   Genes: BRADO5576

6. 5-methyltetrahydrofolate:NADP+ oxidoreductase (MNXR3645_i), EC 1.5.1.20, 1.7.99.5
   H(+) + (6R)-5,10-methylenetetrahydrofolate + NADPH <-> 5-methyltetrahydrofolate(2-) + NADP(+)  (intracellular)
   Genes: BRADO0995

7. 5-Methyltetrahydrofolate:L-homocysteine S-methyltransferase (MNXR3495_i), EC 2.1.1.13, 2.1.1.14
   L-methionine zwitterion + (6S)-5,6,7,8-tetrahydrofolate <-> homocysteine zwitterion + 5-methyltetrahydrofolate(2-)  (intracellular)
   Genes: BRADO0994 or BRADO1871 or BRADO2911 or BRADO5249

8. 5-methyltetrahydrofolate:NAD+ oxidoreductase (MNXR3644_i), EC 1.5.1.20
   H(+) + NADH(2-) + (6R)-5,10-methylenetetrahydrofolate <-> 5-methyltetrahydrofolate(2-) + NAD(+)  (intracellular)
   Genes: BRADO0995

9. 5-methyltetrahydrofolate:ferredoxin oxidoreductase (MNXR8683_i), EC 1.5.7.1
   2 H(+) + 2 reduced ferredoxin + (6R)-5,10-methylenetetrahydrofolate <-> 2 oxidized ferredoxin + 5-methyltetrahydrofolate(2-)  (intracellular)
   Genes: BRADO0995

10. 5,6,7,8-tetrahydrofolate:NAD+ oxidoreductase (MNXR14706_i), EC 1.5.1.3
   2 H(+) + 2 NADH(2-) + folate <-> (6S)-5,6,7,8-tetrahydrofolate + 2 NAD(+)  (intracellular)
   Genes: BRADO5576

11. 5,10-methylenetetrahydrofolate:NAD+ oxidoreductase (MNXR3643_i), EC 1.5.1.15, 1.5.1.5
   (6R)-5,10-methylenetetrahydrofolate + NAD(+) <-> NADH(2-) + (6R)-5,10-methenyltetrahydrofolate  (intracellular)
   Genes: BRADO0277

12. R04326 (MNXR15637_i), EC 2.1.2.2
   H2O + N(1)-(5-phospho-D-ribosyl)glycinamide(1-) + (6R)-5,10-methenyltetrahydrofolate <-> 2 H(+) + N(2)-formyl-N(1)-(5-phospho-D-ribosyl)glycinamide(2-) + (6S)-5,6,7,8-tetrahydrofolate  (intracellular)
   Genes: BRADO3345

13. 10-Formyltetrahydrofolate:5'-phosphoribosylglycinamide formyltransferase (MNXR2551_i), EC 2.1.2.2
   H(+) + N(2)-formyl-N(1)-(5-phospho-D-ribosyl)glycinamide(2-) + (6S)-5,6,7,8-tetrahydrofolate <-> 10-formyltetrahydrofolate(2-) + N(1)-(5-phospho-D-ribosyl)glycinamide(1-)  (intracellular)
   Genes: BRADO3345 or BRADO0338

14. 10-Formyltetrahydrofolate:5'-phosphoribosyl-5-amino-4-imidazolecarboxamide formyltransferase (MNXR588_i), EC 2.1.2.3
   10-formyltetrahydrofolate(2-) + 5-amino-1-(5-phospho-D-ribosyl)imidazole-4-carboxamide(2-) <-> 5-formamido-1-(5-phospho-D-ribosyl)imidazole-4-carboxamide(2-) + (6S)-5,6,7,8-tetrahydrofolate  (intracellular)
   Genes: BRADO0338 or BRADO3345

15. 5,10-Methylenetetrahydrofolate:glycine hydroxymethyltransferase (MNXR2619_i), EC 2.1.2.1
   (6R)-5,10-methylenetetrahydrofolate + H2O + glycine <-> L-serine + (6S)-5,6,7,8-tetrahydrofolate  (intracellular)
   Genes: BRADO4430 or BRADO4982

16. S-aminomethyldihydrolipoylprotein:(6S)-tetrahydrofolate aminomethyltransferase (ammonia-forming) (MNXR55550_i), EC 2.1.2.10
   NH4(+) + dihydrolipoylprotein + (6R)-5,10-methylenetetrahydrofolate <-> (6S)-5,6,7,8-tetrahydrofolate + S(8)-aminomethyldihydrolipoylprotein  (intracellular)
   Genes: BRADO4982 or BRADO4430

17. 10-Formyltetrahydrofolate amidohydrolase (MNXR2317_i), EC 3.5.1.10
   H2O + 10-formyltetrahydrofolate(2-) <-> H(+) + formate + (6S)-5,6,7,8-tetrahydrofolate  (intracellular)
   Genes: BRADO5257

18. Formate:tetrahydrofolate ligase (ADP-forming) (MNXR2319_i), EC 3.5.4.9, 6.3.4.3
   ATP + formate + (6S)-5,6,7,8-tetrahydrofolate <-> 10-formyltetrahydrofolate(2-) + ADP + phosphate  (intracellular)
   Genes: BRADO0338 or BRADO3345

19. 5,10-Methenyltetrahydrofolate 5-hydrolase (decyclizing) (MNXR3641_i), EC 3.5.4.9, 6.3.4.3
   H2O + (6R)-5,10-methenyltetrahydrofolate <-> H(+) + 10-formyltetrahydrofolate(2-)  (intracellular)
   Genes: BRADO0277

20. 10-Formyltetrahydrofolate:L-methionyl-tRNA N-formyltransferase (MNXR55425_i), EC 2.1.2.9
   (6S)-5,6,7,8-tetrahydrofolate + N-formylmethionyl-tRNA(fMet) <-> 10-formyltetrahydrofolate(2-) + Met-tRNA(Met)  (intracellular)
   Genes: BRADO0771 or BRADO3974

21. 5,6,7,8-tetrahydrofolate:NADP+ oxidoreductase (MNXR14707_i), EC 1.5.1.3
   2 H(+) + 2 NADPH + folate <-> 2 NADP(+) + (6S)-5,6,7,8-tetrahydrofolate  (intracellular)
   Genes: BRADO5576

22. 5,10-methylenetetrahydrofolate:NADP+ oxidoreductase (MNXR3642_i), EC 1.5.1.5
   (6R)-5,10-methylenetetrahydrofolate + NADP(+) <-> (6R)-5,10-methenyltetrahydrofolate + NADPH  (intracellular)
   Genes: BRADO0277

23. 5-Formyltetrahydrofolate cyclo-ligase (ADP-forming) (MNXR55443_i), EC 6.3.3.2
   H(+) + ATP + 5-Formyltetrahydrofolate <-> H(+) + (6R)-5,10-methenyltetrahydrofolate + ADP + phosphate  (intracellular)
   Genes: BRADO1138

24. S-Aminomethyldihydrolipoylprotein:(6S)-tetrahydrofolate aminomethyltransferase (ammonia-forming) (MNXR55428_i), EC 2.1.2.10
   H2O + (6R)-5,10-methenyltetrahydrofolate <-> H(+) + 5-Formyltetrahydrofolate  (intracellular)
   Genes: BRADO4982

25. 5,10-Methylenetetrahydrofolate:D-alanine 2-hydroxymethyltransferase (MNXR14750_i), EC 2.1.2.7
   D-alanine zwitterion + (6R)-5,10-methylenetetrahydrofolate + H2O <-> 2-methylserine zwitterion + (6S)-5,6,7,8-tetrahydrofolate  (intracellular)
   Genes: BRADO4430 or BRADO4982

Genes: BRADO3345, BRADO0338, BRADO5578, BRADO4430, BRADO4982, BRADO0994, BRADO1871, BRADO2911, BRADO5249, BRADO5257, BRADO5576, BRADO0995, BRADO0277, BRADO1138, BRADO0771, BRADO3974